# Cardiolipin Biosynthesis CL(a-13:0/i-19:0/i-22:0/i-15:0) (SMP0047809, PW048715)

Organism: Homo sapiens
Category: Disease

## Summary
Cardiolipin (CL) is an important component of the inner mitochondrial membrane where it constitutes about 20% of the total lipid composition. It is essential for the optimal function of numerous enzymes that are involved in mitochondrial energy metabolism. (Wikipedia) Cardiolipin biosynthesis occurs mainly in the mitochondria, but there also exists an alternative synthesis route for CDP-diacylglycerol that takes place in the endoplasmic reticulum. This second route may supplement this pathway. All membrane-localized enzymes are coloured dark green in the image. First, dihydroxyacetone phosphate (or glycerone phosphate) from glycolysis is used by the cytosolic enzyme glycerol-3-phosphate dehydrogenase [NAD(+)] to synthesize sn-glycerol 3-phosphate. Second, the mitochondrial outer membrane enzyme glycerol-3-phosphate acyltransferase esterifies an acyl-group to the sn-1 position of sn-glycerol 3-phosphate to form 1-acyl-sn-glycerol 3-phosphate (lysophosphatidic acid or LPA). Third, the enzyme 1-acyl-sn-glycerol-3-phosphate acyltransferase converts LPA into phosphatidic acid (PA or 1,2-diacyl-sn-glycerol 3-phosphate) by esterifying an acyl-group to the sn-2 position of the glycerol backbone. PA is then transferred to the inner mitochondrial membrane to continue cardiolipin synthesis. Fourth, magnesium-dependent phosphatidate cytidylyltransferase catalyzes the conversion of PA into CDP-diacylglycerol. Fifth, CDP-diacylglycerol--glycerol-3-phosphate 3-phosphatidyltransferase synthesizes phosphatidylglycerophosphate (PGP). Sixth, phosphatidylglycerophosphatase and protein-tyrosine phosphatase dephosphorylates PGP to form phosphatidylglycerol (PG). Last, cardiolipin synthase catalyzes the synthesis of cardiolipin by transferring a phosphatidyl group from a second CDP-diacylglycerol to PG. It requires a divalent metal cation cofactor. Newly synthesized cardiolipins undergo remodeling, a process carried out by the enzyme tafazzin. A mutated tafazzin gene disrupts this post-synthetic remodeling and causes Barth syndrome (BTHS), an X-linked human disease (PMID: 16973164). BTHS patients seem to lack acyl specificity and consequently, many potential cardiolipin species can exist (PMID: 16226238).

## Steps
1. NADH + Dihydroxyacetone phosphate + Hydrogen Ion => NAD + Glycerol 3-phosphate; catalysed by Glycerol-3-phosphate dehydrogenase [NAD(+)], cytoplasmic (GPD1)
2. Anteisotridecanoyl-CoA + Glycerol 3-phosphate => Coenzyme A + LPA(a-13:0/0:0); catalysed by Glycerol-3-phosphate acyltransferase 1, mitochondrial (GPAM)
3. LPA(a-13:0/0:0) + Isononadecanoyl-CoA => Coenzyme A + PA(a-13:0/i-19:0); catalysed by 1-acyl-sn-glycerol-3-phosphate acyltransferase epsilon (AGPAT5)
4. Cytidine triphosphate + PA(a-13:0/i-19:0) => CDP-DG(a-13:0/i-19:0) + Pyrophosphate; catalysed by Phosphatidate cytidylyltransferase 2 (CDS2); EC 2.7.7.41
5. CDP-DG(a-13:0/i-19:0) + Glycerol 3-phosphate => Cytidine monophosphate + PGP(a-13:0/i-19:0); catalysed by CDP-diacylglycerol--glycerol-3-phosphate 3-phosphatidyltransferase, mitochondrial (PGS1); EC 2.7.8.5
6. Water + PGP(a-13:0/i-19:0) => PG(a-13:0/i-19:0) + Phosphate; catalysed by Phosphatidylglycerophosphatase and protein-tyrosine phosphatase 1 (PTPMT1)
7. PG(a-13:0/i-19:0) + CDP-DG(i-22:0/i-15:0) => Cytidine monophosphate + CL(a-13:0/i-19:0/i-22:0/i-15:0); catalysed by Cardiolipin synthase (CRLS1)

## Linked pathways
Glycolysis via Dihydroxyacetone phosphate

## Proteins
Phosphatidate cytidylyltransferase 2 (CDS2, O95674); Cardiolipin synthase (CRLS1, Q9UJA2); CDP-diacylglycerol--glycerol-3-phosphate 3-phosphatidyltransferase, mitochondrial (PGS1, Q32NB8); Glycerol-3-phosphate acyltransferase 1, mitochondrial (GPAM, Q9HCL2); Glycerol-3-phosphate dehydrogenase [NAD(+)], cytoplasmic (GPD1, P21695); Phosphatidylglycerophosphatase and protein-tyrosine phosphatase 1 (PTPMT1, Q8WUK0); 1-acyl-sn-glycerol-3-phosphate acyltransferase epsilon (AGPAT5, Q9NUQ2)

## Metabolites
Anteisotridecanoyl-CoA; CDP-DG(a-13:0/i-19:0); CDP-DG(i-22:0/i-15:0); CL(a-13:0/i-19:0/i-22:0/i-15:0); Coenzyme A; Cytidine monophosphate; Cytidine triphosphate; Dihydroxyacetone phosphate; Glycerol 3-phosphate; Hydrogen Ion; Isononadecanoyl-CoA; LPA(a-13:0/0:0); NAD; NADH; PA(a-13:0/i-19:0); PG(a-13:0/i-19:0); PGP(a-13:0/i-19:0); Phosphate; Pyrophosphate; Water

## References
PMID 16678169, PMID 21173190, PMID 22409430, PMID 18238778, PMID 16460752, PMID 24549054, PMID 7772607, PMID 14702039, PMID 17974005